One subsystem of Path2Models BMID000000142170, a genome-scale metabolic model of Clostridium stercorarium subsp. stercorarium (strain ATCC 35414 / DSM 8532 / NCIMB 11754): 15 reactions and 16 genes.
The model assigns no subsystems; reactions are grouped by the KEGG pathway of their KEGG reaction, so a group may be only a fragment of its pathway. Arrows are two-way because the pipeline did not curate directions.

reaction | equation | compartment | EC | gene rule | PMID
D-fructose-1,6-bisphosphate D-glyceraldehyde-3-phosphate-lyase (glycerone-phosphate-forming) | D-fructofuranose 1,6-bisphosphate(4-) <-> D-glyceraldehyde 3-phosphate + glycerone phosphate | intracellular | 4.1.2.13 | Cst_c09680 | -
D-glyceraldehyde-3-phosphate:NAD+ oxidoreductase (phosphorylating) | H(+) + NADH(2-) + 3-phosphonato-D-glyceroyl phosphate(4-) <-> D-glyceraldehyde 3-phosphate + NAD(+) + phosphate | intracellular | 1.2.1.12, 1.2.1.13, 1.2.1.59 | Cst_c20810 | -
D-glyceraldehyde-3-phosphate aldose-ketose-isomerase | glycerone phosphate <-> D-glyceraldehyde 3-phosphate | intracellular | 5.3.1.1 | Cst_c20790 | -
Sedoheptulose-7-phosphate:D-glyceraldehyde-3-phosphate glycolaldehyde transferase | sedoheptulose 7-phosphate(2-) + D-glyceraldehyde 3-phosphate <-> D-xylulose 5-phosphate(2-) + D-ribose 5-phosphate | intracellular | 2.2.1.1 | Cst_c10580 or Cst_c10590 or Cst_c22800 or Cst_c22810 | -
D-ribose-5-phosphate aldose-ketose-isomerase | D-ribulose 5-phosphate(2-) <-> D-ribose 5-phosphate | intracellular | 5.3.1.20, 5.3.1.6 | Cst_c25640 | -
D-Ribulose-5-phosphate 3-epimerase | D-xylulose 5-phosphate(2-) <-> D-ribulose 5-phosphate(2-) | intracellular | 5.1.3.1 | Cst_c20610 | -
D-Fructose 6-phosphate:D-glyceraldehyde-3-phosphate glycolaldehyde transferase | D-xylulose 5-phosphate(2-) + D-erythrose 4-phosphate(2-) <-> D-glyceraldehyde 3-phosphate + beta-D-fructofuranose 6-phosphate(2-) | intracellular | 2.2.1.1 | Cst_c10580 or Cst_c10590 or Cst_c22800 or Cst_c22810 | -
D-glyceraldehyde-3-phosphate:NADP+ oxidoreductase (phosphorylating) | H(+) + 3-phosphonato-D-glyceroyl phosphate(4-) + NADPH <-> NADP(+) + D-glyceraldehyde 3-phosphate + phosphate | intracellular | 1.2.1.13, 1.2.1.59 | Cst_c20810 | -
D-Fructose-1,6-bisphosphate 1-phosphohydrolase | H2O + D-fructofuranose 1,6-bisphosphate(4-) <-> beta-D-fructofuranose 6-phosphate(2-) + phosphate | intracellular | 3.1.3.11 | Cst_c06730 or Cst_c14890 or Cst_c21270 | -
(S)-malate:NAD+ oxidoreductase (decarboxylating) | NAD(+) + (S)-malate <-> NADH(2-) + CO(2) + pyruvate | intracellular | 1.1.1.38, 1.1.1.39, 1.1.1.40, 4.1.1.3 | Cst_c27250 | -
ATP:oxaloacetate carboxy-lyase (transphosphorylating;phosphoenolpyruvate-forming) | CO(2) + ADP + phosphoenolpyruvate <-> ATP + oxaloacetate | intracellular | 4.1.1.49 | Cst_c10100 | -
phosphate:oxaloacetate carboxy-lyase (adding phosphate;phosphoenolpyruvate-forming) | H(+) + oxaloacetate + phosphate <-> CO(2) + H2O + phosphoenolpyruvate | intracellular | 4.1.1.31 | Cst_c10100 | -
ATP:pyruvate,phosphate phosphotransferase | pyruvate + ATP + phosphate <-> H(+) + diphosphate(3-) + AMP + phosphoenolpyruvate | intracellular | 2.7.9.1 | Cst_c20210 | -
Sedoheptulose 1,7-bisphosphate D-glyceraldehyde-3-phosphate-lyase | D-erythrose 4-phosphate(2-) + glycerone phosphate <-> sedoheptulose 1,7-bisphosphate(4-) | intracellular | 4.1.2.-, 4.1.2.13 | Cst_c09680 | -
ATP:3-phospho-D-glycerate 1-phosphotransferase | 3-phosphonato-D-glyceroyl phosphate(4-) + ADP <-> 3-phospho-D-glycerate + ATP | intracellular | 2.7.2.3 | Cst_c20800 | -

Genes: Cst_c09680, Cst_c20810, Cst_c20790, Cst_c20800, Cst_c10580, Cst_c10590, Cst_c22800, Cst_c22810, Cst_c25640, Cst_c20610, Cst_c20210, Cst_c27250, Cst_c10100, Cst_c06730, Cst_c14890, Cst_c21270

Subsystem: Carbon fixation in photosynthetic organisms